Reactions with no subsystem in Homo sapiens (part 2 of 5)
Subsystem of ecModel (SysBioChalmers/EnzymeConstrained_humanModels), a genome-scale metabolic model of Homo sapiens. It holds 1978 reactions and 1978 genes.

401. prot_P10253_exchange
   -> prot_P10253  (extracellular)
   Genes: GAA

402. prot_P10398_exchange
   -> prot_P10398  (extracellular)
   Genes: ARAF

403. prot_P10515_exchange
   -> prot_P10515  (extracellular)
   Genes: DLAT

404. prot_P10586_exchange
   -> prot_P10586  (extracellular)
   Genes: PTPRF

405. prot_P10599_exchange
   -> prot_P10599  (extracellular)
   Genes: TXN

406. prot_P10606_exchange
   -> prot_P10606  (extracellular)
   Genes: COX5B

407. prot_P10619_exchange
   -> prot_P10619  (extracellular)
   Genes: CTSA

408. prot_P10620_exchange
   -> prot_P10620  (extracellular)
   Genes: MGST1

409. prot_P10644_exchange
   -> prot_P10644  (extracellular)
   Genes: PRKAR1A

410. prot_P10745_exchange
   -> prot_P10745  (extracellular)
   Genes: RBP3

411. prot_P10746_exchange
   -> prot_P10746  (extracellular)
   Genes: UROS

412. prot_P10768_exchange
   -> prot_P10768  (extracellular)
   Genes: ESD

413. prot_P11117_exchange
   -> prot_P11117  (extracellular)
   Genes: ACP2

414. prot_P11172_exchange
   -> prot_P11172  (extracellular)
   Genes: UMPS

415. prot_P11177_exchange
   -> prot_P11177  (extracellular)
   Genes: PDHB

416. prot_P11182_exchange
   -> prot_P11182  (extracellular)
   Genes: DBT

417. prot_P11216_exchange
   -> prot_P11216  (extracellular)
   Genes: PYGB

418. prot_P11274_exchange
   -> prot_P11274  (extracellular)
   Genes: BCR

419. prot_P11309_exchange
   -> prot_P11309  (extracellular)
   Genes: PIM1

420. prot_P11310_exchange
   -> prot_P11310  (extracellular)
   Genes: ACADM

421. prot_P11362_exchange
   -> prot_P11362  (extracellular)
   Genes: FGFR1

422. prot_P11413_exchange
   -> prot_P11413  (extracellular)
   Genes: G6PD

423. prot_P11498_exchange
   -> prot_P11498  (extracellular)
   Genes: PC

424. prot_P11586_exchange
   -> prot_P11586  (extracellular)
   Genes: MTHFD1

425. prot_P11712_exchange
   -> prot_P11712  (extracellular)
   Genes: CYP2C9

426. prot_P11766_exchange
   -> prot_P11766  (extracellular)
   Genes: ADH5

427. prot_P11801_exchange
   -> prot_P11801  (extracellular)
   Genes: PSKH1

428. prot_P11802_exchange
   -> prot_P11802  (extracellular)
   Genes: CDK4

429. prot_P11908_exchange
   -> prot_P11908  (extracellular)
   Genes: PRPS2

430. prot_P11926_exchange
   -> prot_P11926  (extracellular)
   Genes: ODC1

431. prot_P12074_exchange
   -> prot_P12074  (extracellular)
   Genes: COX6A1

432. prot_P12081_exchange
   -> prot_P12081  (extracellular)
   Genes: HARS1

433. prot_P12268_exchange
   -> prot_P12268  (extracellular)
   Genes: IMPDH2

434. prot_P12277_exchange
   -> prot_P12277  (extracellular)
   Genes: CKB

435. prot_P12694_exchange
   -> prot_P12694  (extracellular)
   Genes: BCKDHA

436. prot_P12931_exchange
   -> prot_P12931  (extracellular)
   Genes: SRC

437. prot_P12955_exchange
   -> prot_P12955  (extracellular)
   Genes: PEPD

438. prot_P13073_exchange
   -> prot_P13073  (extracellular)
   Genes: COX4I1

439. prot_P13196_exchange
   -> prot_P13196  (extracellular)
   Genes: ALAS1

440. prot_P13497_exchange
   -> prot_P13497  (extracellular)
   Genes: BMP1

441. prot_P13639_exchange
   -> prot_P13639  (extracellular)
   Genes: EEF2

442. prot_P13674_exchange
   -> prot_P13674  (extracellular)
   Genes: P4HA1

443. prot_P13716_exchange
   -> prot_P13716  (extracellular)
   Genes: ALAD

444. prot_P13804_exchange
   -> prot_P13804  (extracellular)
   Genes: ETFA

445. prot_P13807_exchange
   -> prot_P13807  (extracellular)
   Genes: GYS1

446. prot_P13861_exchange
   -> prot_P13861  (extracellular)
   Genes: PRKAR2A

447. prot_P13929_exchange
   -> prot_P13929  (extracellular)
   Genes: ENO3

448. prot_P13995_exchange
   -> prot_P13995  (extracellular)
   Genes: MTHFD2

449. prot_P14060_exchange
   -> prot_P14060  (extracellular)
   Genes: HSD3B1

450. prot_P14061_exchange
   -> prot_P14061  (extracellular)
   Genes: HSD17B1

451. prot_P14314_exchange
   -> prot_P14314  (extracellular)
   Genes: PRKCSH

452. prot_P14324_exchange
   -> prot_P14324  (extracellular)
   Genes: FDPS

453. prot_P14550_exchange
   -> prot_P14550  (extracellular)
   Genes: AKR1A1

454. prot_P14618_exchange
   -> prot_P14618  (extracellular)
   Genes: PKM

455. prot_P14621_exchange
   -> prot_P14621  (extracellular)
   Genes: ACYP2

456. prot_P14854_exchange
   -> prot_P14854  (extracellular)
   Genes: COX6B1

457. prot_P14868_exchange
   -> prot_P14868  (extracellular)
   Genes: DARS1

458. prot_P14902_exchange
   -> prot_P14902  (extracellular)
   Genes: IDO1

459. prot_P14927_exchange
   -> prot_P14927  (extracellular)
   Genes: UQCRB

460. prot_P15056_exchange
   -> prot_P15056  (extracellular)
   Genes: BRAF

461. prot_P15104_exchange
   -> prot_P15104  (extracellular)
   Genes: GLUL

462. prot_P15121_exchange
   -> prot_P15121  (extracellular)
   Genes: AKR1B1

463. prot_P15289_exchange
   -> prot_P15289  (extracellular)
   Genes: ARSA

464. prot_P15291_exchange
   -> prot_P15291  (extracellular)
   Genes: B4GALT1

465. prot_P15531_exchange
   -> prot_P15531  (extracellular)
   Genes: NME1

466. prot_P15559_exchange
   -> prot_P15559  (extracellular)
   Genes: NQO1

467. prot_P15586_exchange
   -> prot_P15586  (extracellular)
   Genes: GNS

468. prot_P15735_exchange
   -> prot_P15735  (extracellular)
   Genes: PHKG2

469. prot_P15848_exchange
   -> prot_P15848  (extracellular)
   Genes: ARSB

470. prot_P15954_exchange
   -> prot_P15954  (extracellular)
   Genes: COX7C

471. prot_P16152_exchange
   -> prot_P16152  (extracellular)
   Genes: CBR1

472. prot_P16219_exchange
   -> prot_P16219  (extracellular)
   Genes: ACADS

473. prot_P16278_exchange
   -> prot_P16278  (extracellular)
   Genes: GLB1

474. prot_P16298_exchange
   -> prot_P16298  (extracellular)
   Genes: PPP3CB

475. prot_P16591_exchange
   -> prot_P16591  (extracellular)
   Genes: FER

476. prot_P16615_exchange
   -> prot_P16615  (extracellular)
   Genes: ATP2A2

477. prot_P16662_exchange
   -> prot_P16662  (extracellular)
   Genes: UGT2B7

478. prot_P16885_exchange
   -> prot_P16885  (extracellular)
   Genes: ENSG00000197943

479. prot_P16930_exchange
   -> prot_P16930  (extracellular)
   Genes: FAH

480. prot_P17050_exchange
   -> prot_P17050  (extracellular)
   Genes: NAGA

481. prot_P17174_exchange
   -> prot_P17174  (extracellular)
   Genes: GOT1

482. prot_P17252_exchange
   -> prot_P17252  (extracellular)
   Genes: PRKCA

483. prot_P17405_exchange
   -> prot_P17405  (extracellular)
   Genes: SMPD1

484. prot_P17516_exchange
   -> prot_P17516  (extracellular)
   Genes: AKR1C4

485. prot_P17568_exchange
   -> prot_P17568  (extracellular)
   Genes: NDUFB7

486. prot_P17612_exchange
   -> prot_P17612  (extracellular)
   Genes: PRKACA

487. prot_P17706_exchange
   -> prot_P17706  (extracellular)
   Genes: PTPN2

488. prot_P17707_exchange
   -> prot_P17707  (extracellular)
   Genes: AMD1

489. prot_P17752_exchange
   -> prot_P17752  (extracellular)
   Genes: TPH1

490. prot_P17812_exchange
   -> prot_P17812  (extracellular)
   Genes: CTPS1

491. prot_P17858_exchange
   -> prot_P17858  (extracellular)
   Genes: PFKL

492. prot_P17900_exchange
   -> prot_P17900  (extracellular)
   Genes: GM2A

493. prot_P18031_exchange
   -> prot_P18031  (extracellular)
   Genes: PTPN1

494. prot_P18283_exchange
   -> prot_P18283  (extracellular)
   Genes: GPX2

495. prot_P18405_exchange
   -> prot_P18405  (extracellular)
   Genes: SRD5A1

496. prot_P18433_exchange
   -> prot_P18433  (extracellular)
   Genes: PTPRA

497. prot_P18669_exchange
   -> prot_P18669  (extracellular)
   Genes: PGAM1

498. prot_P18827_exchange
   -> prot_P18827  (extracellular)
   Genes: SDC1

499. prot_P18859_exchange
   -> prot_P18859  (extracellular)
   Genes: ATP5PF

500. prot_P19174_exchange
   -> prot_P19174  (extracellular)
   Genes: PLCG1

501. prot_P19224_exchange
   -> prot_P19224  (extracellular)
   Genes: UGT1A6

502. prot_P19367_exchange
   -> prot_P19367  (extracellular)
   Genes: HK1

503. prot_P19387_exchange
   -> prot_P19387  (extracellular)
   Genes: POLR2C

504. prot_P19388_exchange
   -> prot_P19388  (extracellular)
   Genes: POLR2E

505. prot_P19404_exchange
   -> prot_P19404  (extracellular)
   Genes: NDUFV2

506. prot_P19440_exchange
   -> prot_P19440  (extracellular)
   Genes: GGT1

507. prot_P19525_exchange
   -> prot_P19525  (extracellular)
   Genes: EIF2AK2

508. prot_P19623_exchange
   -> prot_P19623  (extracellular)
   Genes: SRM

509. prot_P19784_exchange
   -> prot_P19784  (extracellular)
   Genes: CSNK2A2

510. prot_P19961_exchange
   -> prot_P19961  (extracellular)
   Genes: AMY2B

511. prot_P19971_exchange
   -> prot_P19971  (extracellular)
   Genes: TYMP

512. prot_P20020_exchange
   -> prot_P20020  (extracellular)
   Genes: ATP2B1

513. prot_P20594_exchange
   -> prot_P20594  (extracellular)
   Genes: NPR2

514. prot_P20674_exchange
   -> prot_P20674  (extracellular)
   Genes: COX5A

515. prot_P20711_exchange
   -> prot_P20711  (extracellular)
   Genes: DDC

516. prot_P20839_exchange
   -> prot_P20839  (extracellular)
   Genes: IMPDH1

517. prot_P20933_exchange
   -> prot_P20933  (extracellular)
   Genes: AGA

518. prot_P21127_exchange
   -> prot_P21127  (extracellular)
   Genes: CDK11B

519. prot_P21266_exchange
   -> prot_P21266  (extracellular)
   Genes: GSTM3

520. prot_P21281_exchange
   -> prot_P21281  (extracellular)
   Genes: ATP6V1B2

521. prot_P21283_exchange
   -> prot_P21283  (extracellular)
   Genes: ATP6V1C1

522. prot_P21397_exchange
   -> prot_P21397  (extracellular)
   Genes: MAOA

523. prot_P21399_exchange
   -> prot_P21399  (extracellular)
   Genes: ACO1

524. prot_P21549_exchange
   -> prot_P21549  (extracellular)
   Genes: AGXT

525. prot_P21589_exchange
   -> prot_P21589  (extracellular)
   Genes: NT5E

526. prot_P21673_exchange
   -> prot_P21673  (extracellular)
   Genes: SAT1

527. prot_P21675_exchange
   -> prot_P21675  (extracellular)
   Genes: TAF1

528. prot_P21860_exchange
   -> prot_P21860  (extracellular)
   Genes: ERBB3

529. prot_P21912_exchange
   -> prot_P21912  (extracellular)
   Genes: SDHB

530. prot_P21953_exchange
   -> prot_P21953  (extracellular)
   Genes: BCKDHB

531. prot_P21964_exchange
   -> prot_P21964  (extracellular)
   Genes: COMT

532. prot_P22033_exchange
   -> prot_P22033  (extracellular)
   Genes: MMUT

533. prot_P22083_exchange
   -> prot_P22083  (extracellular)
   Genes: FUT4

534. prot_P22102_exchange
   -> prot_P22102  (extracellular)
   Genes: GART

535. prot_P22234_exchange
   -> prot_P22234  (extracellular)
   Genes: PAICS

536. prot_P22304_exchange
   -> prot_P22304  (extracellular)
   Genes: IDS

537. prot_P22307_exchange
   -> prot_P22307  (extracellular)
   Genes: SCP2

538. prot_P22309_exchange
   -> prot_P22309  (extracellular)
   Genes: UGT1A1

539. prot_P22352_exchange
   -> prot_P22352  (extracellular)
   Genes: GPX3

540. prot_P22392_exchange
   -> prot_P22392  (extracellular)
   Genes: NME2

541. prot_P22413_exchange
   -> prot_P22413  (extracellular)
   Genes: ENPP1

542. prot_P22455_exchange
   -> prot_P22455  (extracellular)
   Genes: FGFR4

543. prot_P22607_exchange
   -> prot_P22607  (extracellular)
   Genes: FGFR3

544. prot_P22680_exchange
   -> prot_P22680  (extracellular)
   Genes: CYP7A1

545. prot_P22694_exchange
   -> prot_P22694  (extracellular)
   Genes: PRKACB

546. prot_P22695_exchange
   -> prot_P22695  (extracellular)
   Genes: UQCRC2

547. prot_P22830_exchange
   -> prot_P22830  (extracellular)
   Genes: FECH

548. prot_P23219_exchange
   -> prot_P23219  (extracellular)
   Genes: PTGS1

549. prot_P23368_exchange
   -> prot_P23368  (extracellular)
   Genes: ME2

550. prot_P23378_exchange
   -> prot_P23378  (extracellular)
   Genes: GLDC

551. prot_P23381_exchange
   -> prot_P23381  (extracellular)
   Genes: WARS1

552. prot_P23434_exchange
   -> prot_P23434  (extracellular)
   Genes: GCSH

553. prot_P23443_exchange
   -> prot_P23443  (extracellular)
   Genes: RPS6KB1

554. prot_P23458_exchange
   -> prot_P23458  (extracellular)
   Genes: JAK1

555. prot_P23469_exchange
   -> prot_P23469  (extracellular)
   Genes: PTPRE

556. prot_P23470_exchange
   -> prot_P23470  (extracellular)
   Genes: PTPRG

557. prot_P23526_exchange
   -> prot_P23526  (extracellular)
   Genes: AHCY

558. prot_P23634_exchange
   -> prot_P23634  (extracellular)
   Genes: ATP2B4

559. prot_P23677_exchange
   -> prot_P23677  (extracellular)
   Genes: ITPKA

560. prot_P23743_exchange
   -> prot_P23743  (extracellular)
   Genes: DGKA

561. prot_P23786_exchange
   -> prot_P23786  (extracellular)
   Genes: CPT2

562. prot_P23919_exchange
   -> prot_P23919  (extracellular)
   Genes: DTYMK

563. prot_P23921_exchange
   -> prot_P23921  (extracellular)
   Genes: RRM1

564. prot_P24311_exchange
   -> prot_P24311  (extracellular)
   Genes: COX7B

565. prot_P24539_exchange
   -> prot_P24539  (extracellular)
   Genes: ATP5PB

566. prot_P24557_exchange
   -> prot_P24557  (extracellular)
   Genes: TBXAS1

567. prot_P24666_exchange
   -> prot_P24666  (extracellular)
   Genes: ACP1

568. prot_P24723_exchange
   -> prot_P24723  (extracellular)
   Genes: PRKCH

569. prot_P24752_exchange
   -> prot_P24752  (extracellular)
   Genes: ACAT1

570. prot_P24928_exchange
   -> prot_P24928  (extracellular)
   Genes: ENSG00000181222

571. prot_P24941_exchange
   -> prot_P24941  (extracellular)
   Genes: CDK2

572. prot_P25325_exchange
   -> prot_P25325  (extracellular)
   Genes: MPST

573. prot_P25445_exchange
   -> prot_P25445  (extracellular)
   Genes: FAS

574. prot_P25705_exchange
   -> prot_P25705  (extracellular)
   Genes: ATP5F1A

575. prot_P25774_exchange
   -> prot_P25774  (extracellular)
   Genes: CTSS

576. prot_P26045_exchange
   -> prot_P26045  (extracellular)
   Genes: PTPN3

577. prot_P26358_exchange
   -> prot_P26358  (extracellular)
   Genes: DNMT1

578. prot_P26440_exchange
   -> prot_P26440  (extracellular)
   Genes: IVD

579. prot_P26572_exchange
   -> prot_P26572  (extracellular)
   Genes: MGAT1

580. prot_P26639_exchange
   -> prot_P26639  (extracellular)
   Genes: TARS1

581. prot_P26640_exchange
   -> prot_P26640  (extracellular)
   Genes: VARS1

582. prot_P27037_exchange
   -> prot_P27037  (extracellular)
   Genes: ACVR2A

583. prot_P27144_exchange
   -> prot_P27144  (extracellular)
   Genes: AK4

584. prot_P27338_exchange
   -> prot_P27338  (extracellular)
   Genes: MAOB

585. prot_P27361_exchange
   -> prot_P27361  (extracellular)
   Genes: MAPK3

586. prot_P27448_exchange
   -> prot_P27448  (extracellular)
   Genes: MARK3

587. prot_P27449_exchange
   -> prot_P27449  (extracellular)
   Genes: ATP6V0C

588. prot_P27469_exchange
   -> prot_P27469  (extracellular)
   Genes: G0S2

589. prot_P27707_exchange
   -> prot_P27707  (extracellular)
   Genes: DCK

590. prot_P27708_exchange
   -> prot_P27708  (extracellular)
   Genes: CAD

591. prot_P27815_exchange
   -> prot_P27815  (extracellular)
   Genes: PDE4A

592. prot_P27986_exchange
   -> prot_P27986  (extracellular)
   Genes: PIK3R1

593. prot_P28161_exchange
   -> prot_P28161  (extracellular)
   Genes: GSTM2

594. prot_P28330_exchange
   -> prot_P28330  (extracellular)
   Genes: ACADL

595. prot_P28331_exchange
   -> prot_P28331  (extracellular)
   Genes: NDUFS1

596. prot_P28340_exchange
   -> prot_P28340  (extracellular)
   Genes: POLD1

597. prot_P28482_exchange
   -> prot_P28482  (extracellular)
   Genes: MAPK1

598. prot_P28562_exchange
   -> prot_P28562  (extracellular)
   Genes: DUSP1

599. prot_P28827_exchange
   -> prot_P28827  (extracellular)
   Genes: PTPRM

600. prot_P28838_exchange
   -> prot_P28838  (extracellular)
   Genes: LAP3

601. prot_P29074_exchange
   -> prot_P29074  (extracellular)
   Genes: PTPN4

602. prot_P29218_exchange
   -> prot_P29218  (extracellular)
   Genes: IMPA1

603. prot_P29317_exchange
   -> prot_P29317  (extracellular)
   Genes: EPHA2

604. prot_P29323_exchange
   -> prot_P29323  (extracellular)
   Genes: EPHB2

605. prot_P29350_exchange
   -> prot_P29350  (extracellular)
   Genes: PTPN6

606. prot_P29376_exchange
   -> prot_P29376  (extracellular)
   Genes: LTK

607. prot_P29401_exchange
   -> prot_P29401  (extracellular)
   Genes: TKT

608. prot_P29474_exchange
   -> prot_P29474  (extracellular)
   Genes: NOS3

609. prot_P29597_exchange
   -> prot_P29597  (extracellular)
   Genes: TYK2

610. prot_P30038_exchange
   -> prot_P30038  (extracellular)
   Genes: ALDH4A1

611. prot_P30041_exchange
   -> prot_P30041  (extracellular)
   Genes: PRDX6

612. prot_P30043_exchange
   -> prot_P30043  (extracellular)
   Genes: BLVRB

613. prot_P30044_exchange
   -> prot_P30044  (extracellular)
   Genes: PRDX5

614. prot_P30048_exchange
   -> prot_P30048  (extracellular)
   Genes: PRDX3

615. prot_P30049_exchange
   -> prot_P30049  (extracellular)
   Genes: ATP5F1D

616. prot_P30084_exchange
   -> prot_P30084  (extracellular)
   Genes: ECHS1

617. prot_P30085_exchange
   -> prot_P30085  (extracellular)
   Genes: CMPK1

618. prot_P30153_exchange
   -> prot_P30153  (extracellular)
   Genes: PPP2R1A

619. prot_P30154_exchange
   -> prot_P30154  (extracellular)
   Genes: PPP2R1B

620. prot_P30291_exchange
   -> prot_P30291  (extracellular)
   Genes: WEE1

621. prot_P30304_exchange
   -> prot_P30304  (extracellular)
   Genes: CDC25A

622. prot_P30305_exchange
   -> prot_P30305  (extracellular)
   Genes: CDC25B

623. prot_P30307_exchange
   -> prot_P30307  (extracellular)
   Genes: CDC25C

624. prot_P30519_exchange
   -> prot_P30519  (extracellular)
   Genes: HMOX2

625. prot_P30520_exchange
   -> prot_P30520  (extracellular)
   Genes: ADSS2

626. prot_P30530_exchange
   -> prot_P30530  (extracellular)
   Genes: AXL

627. prot_P30566_exchange
   -> prot_P30566  (extracellular)
   Genes: ADSL

628. prot_P30793_exchange
   -> prot_P30793  (extracellular)
   Genes: GCH1

629. prot_P30837_exchange
   -> prot_P30837  (extracellular)
   Genes: ALDH1B1

630. prot_P30838_exchange
   -> prot_P30838  (extracellular)
   Genes: ALDH3A1

631. prot_P30876_exchange
   -> prot_P30876  (extracellular)
   Genes: POLR2B

632. prot_P31040_exchange
   -> prot_P31040  (extracellular)
   Genes: SDHA

633. prot_P31153_exchange
   -> prot_P31153  (extracellular)
   Genes: MAT2A

634. prot_P31213_exchange
   -> prot_P31213  (extracellular)
   Genes: SRD5A2

635. prot_P31321_exchange
   -> prot_P31321  (extracellular)
   Genes: PRKAR1B

636. prot_P31323_exchange
   -> prot_P31323  (extracellular)
   Genes: PRKAR2B

637. prot_P31327_exchange
   -> prot_P31327  (extracellular)
   Genes: CPS1

638. prot_P31350_exchange
   -> prot_P31350  (extracellular)
   Genes: RRM2

639. prot_P31749_exchange
   -> prot_P31749  (extracellular)
   Genes: AKT1

640. prot_P31751_exchange
   -> prot_P31751  (extracellular)
   Genes: AKT2

641. prot_P31930_exchange
   -> prot_P31930  (extracellular)
   Genes: UQCRC1

642. prot_P31937_exchange
   -> prot_P31937  (extracellular)
   Genes: HIBADH

643. prot_P31939_exchange
   -> prot_P31939  (extracellular)
   Genes: ATIC

644. prot_P32004_exchange
   -> prot_P32004  (extracellular)
   Genes: L1CAM

645. prot_P32019_exchange
   -> prot_P32019  (extracellular)
   Genes: INPP5B

646. prot_P32119_exchange
   -> prot_P32119  (extracellular)
   Genes: PRDX2

647. prot_P32189_exchange
   -> prot_P32189  (extracellular)
   Genes: GK

648. prot_P32320_exchange
   -> prot_P32320  (extracellular)
   Genes: CDA

649. prot_P32321_exchange
   -> prot_P32321  (extracellular)
   Genes: DCTD

650. prot_P32322_exchange
   -> prot_P32322  (extracellular)
   Genes: PYCR1

651. prot_P32929_exchange
   -> prot_P32929  (extracellular)
   Genes: CTH

652. prot_P33121_exchange
   -> prot_P33121  (extracellular)
   Genes: ACSL1

653. prot_P33316_exchange
   -> prot_P33316  (extracellular)
   Genes: DUT

654. prot_P33897_exchange
   -> prot_P33897  (extracellular)
   Genes: ABCD1

655. prot_P33908_exchange
   -> prot_P33908  (extracellular)
   Genes: MAN1A1

656. prot_P33981_exchange
   -> prot_P33981  (extracellular)
   Genes: TTK

657. prot_P34059_exchange
   -> prot_P34059  (extracellular)
   Genes: GALNS

658. prot_P34896_exchange
   -> prot_P34896  (extracellular)
   Genes: SHMT1

659. prot_P34897_exchange
   -> prot_P34897  (extracellular)
   Genes: SHMT2

660. prot_P34925_exchange
   -> prot_P34925  (extracellular)
   Genes: RYK

661. prot_P34949_exchange
   -> prot_P34949  (extracellular)
   Genes: MPI

662. prot_P35269_exchange
   -> prot_P35269  (extracellular)
   Genes: GTF2F1

663. prot_P35270_exchange
   -> prot_P35270  (extracellular)
   Genes: SPR

664. prot_P35354_exchange
   -> prot_P35354  (extracellular)
   Genes: PTGS2

665. prot_P35475_exchange
   -> prot_P35475  (extracellular)
   Genes: IDUA

666. prot_P35520_exchange
   -> prot_P35520  (extracellular)
   Genes: CBS

667. prot_P35573_exchange
   -> prot_P35573  (extracellular)
   Genes: AGL

668. prot_P35610_exchange
   -> prot_P35610  (extracellular)
   Genes: SOAT1

669. prot_P35658_exchange
   -> prot_P35658  (extracellular)
   Genes: NUP214

670. prot_P35790_exchange
   -> prot_P35790  (extracellular)
   Genes: CHKA

671. prot_P35813_exchange
   -> prot_P35813  (extracellular)
   Genes: PPM1A

672. prot_P35914_exchange
   -> prot_P35914  (extracellular)
   Genes: HMGCL

673. prot_P36269_exchange
   -> prot_P36269  (extracellular)
   Genes: GGT5

674. prot_P36507_exchange
   -> prot_P36507  (extracellular)
   Genes: MAP2K2

675. prot_P36542_exchange
   -> prot_P36542  (extracellular)
   Genes: ATP5F1C

676. prot_P36543_exchange
   -> prot_P36543  (extracellular)
   Genes: ATP6V1E1

677. prot_P36551_exchange
   -> prot_P36551  (extracellular)
   Genes: CPOX

678. prot_P36871_exchange
   -> prot_P36871  (extracellular)
   Genes: PGM1

679. prot_P36873_exchange
   -> prot_P36873  (extracellular)
   Genes: PPP1CC

680. prot_P36894_exchange
   -> prot_P36894  (extracellular)
   Genes: BMPR1A

681. prot_P36896_exchange
   -> prot_P36896  (extracellular)
   Genes: ACVR1B

682. prot_P36897_exchange
   -> prot_P36897  (extracellular)
   Genes: TGFBR1

683. prot_P36954_exchange
   -> prot_P36954  (extracellular)
   Genes: POLR2I

684. prot_P36956_exchange
   -> prot_P36956  (extracellular)
   Genes: SREBF1

685. prot_P36957_exchange
   -> prot_P36957  (extracellular)
   Genes: DLST

686. prot_P36959_exchange
   -> prot_P36959  (extracellular)
   Genes: GMPR

687. prot_P36969_exchange
   -> prot_P36969  (extracellular)
   Genes: GPX4

688. prot_P37173_exchange
   -> prot_P37173  (extracellular)
   Genes: TGFBR2

689. prot_P37198_exchange
   -> prot_P37198  (extracellular)
   Genes: NUP62

690. prot_P37268_exchange
   -> prot_P37268  (extracellular)
   Genes: FDFT1

691. prot_P37287_exchange
   -> prot_P37287  (extracellular)
   Genes: PIGA

692. prot_P37837_exchange
   -> prot_P37837  (extracellular)
   Genes: TALDO1

693. prot_P38117_exchange
   -> prot_P38117  (extracellular)
   Genes: ETFB

694. prot_P38571_exchange
   -> prot_P38571  (extracellular)
   Genes: LIPA

695. prot_P38606_exchange
   -> prot_P38606  (extracellular)
   Genes: ATP6V1A

696. prot_P39656_exchange
   -> prot_P39656  (extracellular)
   Genes: DDOST

697. prot_P40261_exchange
   -> prot_P40261  (extracellular)
   Genes: NNMT

698. prot_P40925_exchange
   -> prot_P40925  (extracellular)
   Genes: MDH1

699. prot_P40926_exchange
   -> prot_P40926  (extracellular)
   Genes: MDH2

700. prot_P40937_exchange
   -> prot_P40937  (extracellular)
   Genes: RFC5

701. prot_P40939_exchange
   -> prot_P40939  (extracellular)
   Genes: HADHA

702. prot_P41227_exchange
   -> prot_P41227  (extracellular)
   Genes: NAA10

703. prot_P41236_exchange
   -> prot_P41236  (extracellular)
   Genes: PPP1R2

704. prot_P41240_exchange
   -> prot_P41240  (extracellular)
   Genes: CSK

705. prot_P41247_exchange
   -> prot_P41247  (extracellular)
   Genes: PNPLA4

706. prot_P41250_exchange
   -> prot_P41250  (extracellular)
   Genes: GARS1

707. prot_P41252_exchange
   -> prot_P41252  (extracellular)
   Genes: IARS1

708. prot_P41279_exchange
   -> prot_P41279  (extracellular)
   Genes: MAP3K8

709. prot_P41743_exchange
   -> prot_P41743  (extracellular)
   Genes: PRKCI

710. prot_P42126_exchange
   -> prot_P42126  (extracellular)
   Genes: ECI1

711. prot_P42285_exchange
   -> prot_P42285  (extracellular)
   Genes: MTREX

712. prot_P42330_exchange
   -> prot_P42330  (extracellular)
   Genes: AKR1C3

713. prot_P42336_exchange
   -> prot_P42336  (extracellular)
   Genes: PIK3CA

714. prot_P42338_exchange
   -> prot_P42338  (extracellular)
   Genes: PIK3CB

715. prot_P42356_exchange
   -> prot_P42356  (extracellular)
   Genes: PI4KA

716. prot_P42680_exchange
   -> prot_P42680  (extracellular)
   Genes: TEC

717. prot_P42681_exchange
   -> prot_P42681  (extracellular)
   Genes: TXK

718. prot_P42684_exchange
   -> prot_P42684  (extracellular)
   Genes: ABL2

719. prot_P42765_exchange
   -> prot_P42765  (extracellular)
   Genes: ACAA2

720. prot_P42898_exchange
   -> prot_P42898  (extracellular)
   Genes: MTHFR

721. prot_P43034_exchange
   -> prot_P43034  (extracellular)
   Genes: PAFAH1B1

722. prot_P43155_exchange
   -> prot_P43155  (extracellular)
   Genes: CRAT

723. prot_P43234_exchange
   -> prot_P43234  (extracellular)
   Genes: CTSO

724. prot_P43235_exchange
   -> prot_P43235  (extracellular)
   Genes: CTSK

725. prot_P43251_exchange
   -> prot_P43251  (extracellular)
   Genes: BTD

726. prot_P43304_exchange
   -> prot_P43304  (extracellular)
   Genes: GPD2

727. prot_P43353_exchange
   -> prot_P43353  (extracellular)
   Genes: ALDH3B1

728. prot_P43378_exchange
   -> prot_P43378  (extracellular)
   Genes: PTPN9

729. prot_P43490_exchange
   -> prot_P43490  (extracellular)
   Genes: NAMPT

730. prot_P45954_exchange
   -> prot_P45954  (extracellular)
   Genes: ACADSB

731. prot_P45983_exchange
   -> prot_P45983  (extracellular)
   Genes: MAPK8

732. prot_P45984_exchange
   -> prot_P45984  (extracellular)
   Genes: MAPK9

733. prot_P45985_exchange
   -> prot_P45985  (extracellular)
   Genes: MAP2K4

734. prot_P46019_exchange
   -> prot_P46019  (extracellular)
   Genes: PHKA2

735. prot_P46734_exchange
   -> prot_P46734  (extracellular)
   Genes: MAP2K3

736. prot_P46926_exchange
   -> prot_P46926  (extracellular)
   Genes: GNPDA1

737. prot_P46976_exchange
   -> prot_P46976  (extracellular)
   Genes: GYG1

738. prot_P46977_exchange
   -> prot_P46977  (extracellular)
   Genes: STT3A

739. prot_P47895_exchange
   -> prot_P47895  (extracellular)
   Genes: ALDH1A3

740. prot_P47897_exchange
   -> prot_P47897  (extracellular)
   Genes: QARS1

741. prot_P47985_exchange
   -> prot_P47985  (extracellular)
   Genes: UQCRFS1

742. prot_P48029_exchange
   -> prot_P48029  (extracellular)
   Genes: SLC6A8

743. prot_P48047_exchange
   -> prot_P48047  (extracellular)
   Genes: ATP5PO

744. prot_P48060_exchange
   -> prot_P48060  (extracellular)
   Genes: GLIPR1

745. prot_P48163_exchange
   -> prot_P48163  (extracellular)
   Genes: ME1

746. prot_P48200_exchange
   -> prot_P48200  (extracellular)
   Genes: IREB2

747. prot_P48201_exchange
   -> prot_P48201  (extracellular)
   Genes: ATP5MC3

748. prot_P48426_exchange
   -> prot_P48426  (extracellular)
   Genes: PIP4K2A

749. prot_P48449_exchange
   -> prot_P48449  (extracellular)
   Genes: LSS

750. prot_P48454_exchange
   -> prot_P48454  (extracellular)
   Genes: PPP3CC

751. prot_P48506_exchange
   -> prot_P48506  (extracellular)
   Genes: GCLC

752. prot_P48507_exchange
   -> prot_P48507  (extracellular)
   Genes: GCLM

753. prot_P48637_exchange
   -> prot_P48637  (extracellular)
   Genes: GSS

754. prot_P48651_exchange
   -> prot_P48651  (extracellular)
   Genes: PTDSS1

755. prot_P48728_exchange
   -> prot_P48728  (extracellular)
   Genes: AMT

756. prot_P48729_exchange
   -> prot_P48729  (extracellular)
   Genes: CSNK1A1

757. prot_P48730_exchange
   -> prot_P48730  (extracellular)
   Genes: CSNK1D

758. prot_P48735_exchange
   -> prot_P48735  (extracellular)
   Genes: IDH2

759. prot_P49005_exchange
   -> prot_P49005  (extracellular)
   Genes: POLD2

760. prot_P49137_exchange
   -> prot_P49137  (extracellular)
   Genes: MAPKAPK2

761. prot_P49189_exchange
   -> prot_P49189  (extracellular)
   Genes: ALDH9A1

762. prot_P49247_exchange
   -> prot_P49247  (extracellular)
   Genes: RPIA

763. prot_P49327_exchange
   -> prot_P49327  (extracellular)
   Genes: FASN

764. prot_P49336_exchange
   -> prot_P49336  (extracellular)
   Genes: CDK8

765. prot_P49354_exchange
   -> prot_P49354  (extracellular)
   Genes: FNTA

766. prot_P49356_exchange
   -> prot_P49356  (extracellular)
   Genes: FNTB

767. prot_P49366_exchange
   -> prot_P49366  (extracellular)
   Genes: DHPS

768. prot_P49411_exchange
   -> prot_P49411  (extracellular)
   Genes: TUFM

769. prot_P49419_exchange
   -> prot_P49419  (extracellular)
   Genes: ALDH7A1

770. prot_P49441_exchange
   -> prot_P49441  (extracellular)
   Genes: INPP1

771. prot_P49585_exchange
   -> prot_P49585  (extracellular)
   Genes: PCYT1A

772. prot_P49588_exchange
   -> prot_P49588  (extracellular)
   Genes: AARS1

773. prot_P49589_exchange
   -> prot_P49589  (extracellular)
   Genes: CARS1

774. prot_P49591_exchange
   -> prot_P49591  (extracellular)
   Genes: SARS1

775. prot_P49593_exchange
   -> prot_P49593  (extracellular)
   Genes: PPM1F

776. prot_P49641_exchange
   -> prot_P49641  (extracellular)
   Genes: MAN2A2

777. prot_P49674_exchange
   -> prot_P49674  (extracellular)
   Genes: CSNK1E

778. prot_P49748_exchange
   -> prot_P49748  (extracellular)
   Genes: ACADVL

779. prot_P49753_exchange
   -> prot_P49753  (extracellular)
   Genes: ACOT2

780. prot_P49759_exchange
   -> prot_P49759  (extracellular)
   Genes: CLK1

781. prot_P49760_exchange
   -> prot_P49760  (extracellular)
   Genes: CLK2

782. prot_P49761_exchange
   -> prot_P49761  (extracellular)
   Genes: CLK3

783. prot_P49790_exchange
   -> prot_P49790  (extracellular)
   Genes: NUP153

784. prot_P49792_exchange
   -> prot_P49792  (extracellular)
   Genes: RANBP2

785. prot_P49821_exchange
   -> prot_P49821  (extracellular)
   Genes: NDUFV1

786. prot_P49842_exchange
   -> prot_P49842  (extracellular)
   Genes: WHR1

787. prot_P49902_exchange
   -> prot_P49902  (extracellular)
   Genes: NT5C2

788. prot_P49914_exchange
   -> prot_P49914  (extracellular)
   Genes: MTHFS

789. prot_P49915_exchange
   -> prot_P49915  (extracellular)
   Genes: GMPS

790. prot_P49961_exchange
   -> prot_P49961  (extracellular)
   Genes: ENTPD1

791. prot_P50053_exchange
   -> prot_P50053  (extracellular)
   Genes: KHK

792. prot_P50135_exchange
   -> prot_P50135  (extracellular)
   Genes: HNMT

793. prot_P50213_exchange
   -> prot_P50213  (extracellular)
   Genes: IDH3A

794. prot_P50225_exchange
   -> prot_P50225  (extracellular)
   Genes: SULT1A1

795. prot_P50336_exchange
   -> prot_P50336  (extracellular)
   Genes: PPOX

796. prot_P50416_exchange
   -> prot_P50416  (extracellular)
   Genes: CPT1A

797. prot_P50570_exchange
   -> prot_P50570  (extracellular)
   Genes: DNM2

798. prot_P50613_exchange
   -> prot_P50613  (extracellular)
   Genes: CDK7

799. prot_P50747_exchange
   -> prot_P50747  (extracellular)
   Genes: HLCS

800. prot_P50750_exchange
   -> prot_P50750  (extracellular)
   Genes: CDK9